Selenocompound metabolism in Gardnerella vaginalis
Subsystem of 2702.152 (emmamglass/bacterialvaginosis_interactions), a genome-scale metabolic model of Gardnerella vaginalis. It holds 4 reactions and 11 genes.
The model file names no subsystems; reactions are grouped by the subsystem or pathway that their identifiers have in BiGG, VMH, KEGG or MetaCyc, so a group may be only a fragment of its pathway.
The model names genes by KEGG entries, such as daa:AKL17_2636. These are probably homologs, not this organism's own genes.

1. 5-methyltetrahydropteroyltri-L-glutamate:L-selenohomocysteine Se-methyltransferase, EC 2.1.1.13, 2.1.1.14
   5-Methyltetrahydropteroyltri-L-glutamate + Selenohomocysteine ⇌ Tetrahydropteroyltri-L-glutamate + Selenomethionine  (cytosol)
   Genes: daa:AKL17_2636 or gvh:HMPREF9231_0819

2. Hydrogen selenide:NADP+ oxidoreductase, EC 1.8.1.-, 1.8.1.9
   Selenite + 3 NADPH + 4 H+ ⇌ Selenide + 3 H2O + 3 NADP  (cytosol)
   Genes: gvg:HMPREF0421_20118 or tsm:ASU32_13775 or tvo:TVG1183005 or cmr:Cycma_1744

3. methaneselenol:NADP+ oxidoreductase, EC 1.8.1.9
   Methylselenic acid + 2 NADPH + 3 H+ ⇌ Methaneselenol + 2 H2O + 2 NADP  (cytosol)
   Genes: gvg:HMPREF0421_20118 or tsm:ASU32_13775 or tvo:TVG1183005 or cmr:Cycma_1744

4. ATP:selenate adenylyltransferase, EC 2.7.7.4
   Selenate + ATP ⇌ PPi + Adenylylselenate  (cytosol)
   Genes: gak:X907_0578 or pmob:HG718_01310 or azt:TSH58p_03810 or rpe:RPE_1761 or abq:ABAZ39_06030